Pathway: Fructose and mannose metabolism - Rickettsia prowazekii GvV257
KEGG pathway rpg00051
Organism: Rickettsia prowazekii GvV257 (Prokaryotes > Bacteria > Alphaproteobacteria > Rickettsia)
Genes are placed on KEGG's reference pathway by orthology. The organism may not use every step.
Class: Metabolism > Carbohydrate metabolism

[Reactions]
- D-Mannose 6-phosphate <=> D-Mannose 1-phosphate (R01818, EC 5.4.2.8). Catalysed by phosphomannomutase: MA5_03810.
- D-Allose 6-phosphate <=> D-Allulose 6-phosphate (R09030, EC 5.3.1.6). Catalysed by ribose 5-phosphate isomerase B: MA5_02820.
